Valine, leucine, and isoleucine metabolism in Clostridium viride DSM 6836
Subsystem of EMBL GEMs Clostridium viride DSM 6836, a genome-scale metabolic model of Clostridium viride DSM 6836. It holds 15 reactions and 11 genes.
The model file names no subsystems; reactions are grouped by the subsystem or pathway that their identifiers have in BiGG, VMH, KEGG or MetaCyc, so a group may be only a fragment of its pathway.

1. Acetolactate synthase, EC 2.2.1.6
   H+ + 2 Pyruvate → (S)-2-Acetolactate + CO2  (cytosol)
   Genes: WP_027096217.1 or (WP_027095162.1 and WP_027096217.1) or (WP_027096216.1 and WP_027096217.1)

2. Ketol-acid reductoisomerase (2,3-dihydroxy-3-methylbutanoate), EC 1.1.1.86
   (R)-2,3-Dihydroxy-3-methylbutanoate + Nicotinamide adenine dinucleotide phosphate ⇌ (S)-2-Acetolactate + H+ + Nicotinamide adenine dinucleotide phosphate - reduced  (cytosol)
   Genes: WP_027096215.1

3. Dihydroxy-acid dehydratase (2,3-dihydroxy-3-methylbutanoate), EC 4.2.1.9
   (R)-2,3-Dihydroxy-3-methylbutanoate → 3-Methyl-2-oxobutanoate + H2O  (cytosol)
   Genes: WP_027096214.1

4. 2-isopropylmalate synthase, EC 2.3.3.13
   3-Methyl-2-oxobutanoate + Acetyl-CoA + H2O → 3-Carboxy-3-hydroxy-4-methylpentanoate + Coenzyme A + H+  (cytosol)
   Genes: WP_027095775.1

5. 2-isopropylmalate hydratase, EC 4.2.1.33
   2-Isopropylmaleate + H2O ⇌ 3-Carboxy-3-hydroxy-4-methylpentanoate  (cytosol)
   Genes: WP_027095776.1 and WP_027095777.1

6. Valine transaminase, EC 2.6.1.6
   2-Oxoglutarate + L-Valine ⇌ 3-Methyl-2-oxobutanoate + L-Glutamate  (cytosol)
   Genes: WP_027096213.1

7. Isoleucine transaminase, EC 2.6.1.42
   2-Oxoglutarate + L-Isoleucine ⇌ (S)-3-Methyl-2-oxopentanoate + L-Glutamate  (cytosol)
   Genes: WP_027096213.1

8. Leucine transaminase, EC 2.6.1.67
   2-Oxoglutarate + L-Leucine ⇌ 4-Methyl-2-oxopentanoate + L-Glutamate  (cytosol)
   Genes: WP_027096213.1

9. 3-isopropylmalate dehydrogenase, EC 1.1.1.85
   3-Carboxy-2-hydroxy-4-methylpentanoate + Nicotinamide adenine dinucleotide → 3-Carboxy-4-methyl-2-oxopentanoate + H+ + Nicotinamide adenine dinucleotide - reduced  (cytosol)
   Genes: WP_027095778.1

10. 2-Oxo-4-methyl-3-carboxypentanoate decarboxylation, EC 1.1.1.85
   3-Carboxy-4-methyl-2-oxopentanoate + H+ → 4-Methyl-2-oxopentanoate + CO2  (cytosol)
   Genes: none (spontaneous)

11. 3-isopropylmalate dehydratase, EC 4.2.1.33
   3-Carboxy-2-hydroxy-4-methylpentanoate ⇌ 2-Isopropylmaleate + H2O  (cytosol)
   Genes: WP_027095776.1 and WP_027095777.1

12. L-threonine deaminase, EC 4.3.1.19
   L-Threonine → 2-Oxobutanoate + Ammonium  (cytosol)
   Genes: WP_027096211.1

13. 2-aceto-2-hydroxybutanoate synthase, EC 2.2.1.6
   2-Oxobutanoate + H+ + Pyruvate → (S)-2-Aceto-2-hydroxybutanoate + CO2  (cytosol)
   Genes: (WP_027095162.1 and WP_027096217.1) or (WP_027096216.1 and WP_027096217.1)

14. Ketol-acid reductoisomerase (2-Acetolactate), EC 1.1.1.86
   (S)-2-Aceto-2-hydroxybutanoate + H+ + Nicotinamide adenine dinucleotide phosphate - reduced ⇌ (R)-2,3-Dihydroxy-3-methylpentanoate + Nicotinamide adenine dinucleotide phosphate  (cytosol)
   Genes: WP_027096215.1

15. Dihydroxy-acid dehydratase (2,3-dihydroxy-3-methylpentanoate), EC 4.2.1.9
   (R)-2,3-Dihydroxy-3-methylpentanoate → (S)-3-Methyl-2-oxopentanoate + H2O  (cytosol)
   Genes: WP_027096214.1